One subsystem of myb71 (jotech/gapseq), a genome-scale metabolic model of an organism or community that the file does not name: 3 reactions and 1 gene.

1. rxn04674, EC 2.1.1.163
   S-Adenosyl-L-methionine + Demethylphylloquinone -> H+ + S-Adenosyl-homocysteine + Vitamin K1  (cytosol)
   Genes: MYb71_1_2093

2. S-adenosylmethione:2-demthylmenaquinole methyltransferase (menaquinone 8), EC 2.1.1.163
   S-Adenosyl-L-methionine + 2-Demethylmenaquinol 8 -> H+ + S-Adenosyl-homocysteine + Menaquinol 8  (cytosol)
   Genes: MYb71_1_2093

3. RXN-9220, EC 2.1.1.163
   S-Adenosyl-L-methionine + 2-[(2E,6E,10E,14E,18E)-3,7,11,15,19,23-hexamethyltetracosa-2,6,10,14,18,22-hexaen-1-yl]naphthalene-1,4-diol -> H+ + S-Adenosyl-homocysteine + Menaquinol6  (cytosol)
   Genes: MYb71_1_2093

Subsystem: menaquinol-13 biosynthesis